One subsystem of Path2Models BMID000000142345, a genome-scale metabolic model of Helicobacter cinaedi (strain PAGU611): 13 reactions and 7 genes.
The model assigns no subsystems; reactions are grouped by the KEGG pathway of their KEGG reaction, so a group may be only a fragment of its pathway. Arrows are two-way because the pipeline did not curate directions.

1. CDP-diacylglycerol:L-serine 3-phosphatidyltransferase, EC 2.7.8.8
   H(+) + CMP + 3-sn-phosphatidyl-L-serine <-> a CDP-diacylglycerol + L-serine  (intracellular)
   Genes: pssA

2. CTP:phosphatidate cytidyltransferase, EC 2.7.7.41
   H(+) + diphosphate(3-) + a CDP-diacylglycerol <-> H(+) + a 1,2-diacylglycerol-3-phosphate + CTP(3-)  (intracellular)
   Genes: HCN_RS08110

3. ATP:1,2-diacylglycerol 3-phosphotransferase, EC 2.7.1.107
   H(+) + a 1,2-diacylglycerol-3-phosphate + ADP <-> ATP + 1,2-diacyl-sn-glycerol  (intracellular)
   Genes: HCN_RS03045

4. 1,2-diacyl-sn-glycerol 3-phosphate phosphohydrolase, EC 3.1.3.4, 3.1.3.81
   1,2-diacyl-sn-glycerol + phosphate <-> a 1,2-diacylglycerol-3-phosphate + H2O  (intracellular)
   Genes: HCN_RS03045

5. CTP:1,2-diacyl-sn-glycerol 3-phosphotransferase, EC 2.7.1.174
   H(+) + a 1,2-diacylglycerol-3-phosphate + CDP <-> 1,2-diacyl-sn-glycerol + CTP(3-)  (intracellular)
   Genes: HCN_RS03045

6. L-1-phosphatidylethanolamine:L-serine phosphatidyltransferase, EC 2.7.8.29
   ethanolamine + 3-sn-phosphatidyl-L-serine <-> sn-glycero-3-phosphoethanolamine zwitterion + L-serine  (intracellular)
   Genes: HCN_RS01750 or HCN_RS04805

7. Phosphatidylethanolamine 2-acylhydrolase, EC 3.1.1.4
   H2O + sn-glycero-3-phosphoethanolamine zwitterion <-> H(+) + fatty acid anion + 1-acyl-sn-glycero-3-phosphoethanolamine  (intracellular)
   Genes: HCN_RS08585

8. Phosphatidylcholine 1-acylhydrolase, EC 3.1.1.32
   H(+) + 2-acylglycerophosphocholine + fatty acid anion <-> H(+) + a 1,2-diacyl-sn-glycero-3-phosphocholine + H2O  (intracellular)
   Genes: HCN_RS08585

9. Phosphatidylcholine 2-acylhydrolase, EC 3.1.1.4
   H(+) + fatty acid anion + 1-acylglycerophosphocholine <-> H(+) + a 1,2-diacyl-sn-glycero-3-phosphocholine + H2O  (intracellular)
   Genes: HCN_RS08585

10. Phosphatidylserine 1-acylhydrolase, EC 3.1.1.32
   H2O + 3-sn-phosphatidyl-L-serine <-> 2-acyl-sn-glycero-3-phosphoserine + fatty acid anion  (intracellular)
   Genes: HCN_RS08585

11. Phosphatidylethanolamine 1-acylhydrolase, EC 3.1.1.32
   H2O + sn-glycero-3-phosphoethanolamine zwitterion <-> H(+) + fatty acid anion + 2-acyl-sn-glycero-3-phosphoethanolamine  (intracellular)
   Genes: HCN_RS08585

12. Phsophatidyl-L-serine carboxy-lyase, EC 4.1.1.65
   H(+) + 3-sn-phosphatidyl-L-serine <-> CO(2) + sn-glycero-3-phosphoethanolamine zwitterion  (intracellular)
   Genes: HCN_RS01750 or HCN_RS04805

13. Phosphatidylglycerophosphate phosphohydrolase, EC 3.1.3.27
   H2O + 3-(3-sn-phosphatidyl)-sn-glycerol 1-phosphate <-> sn-glycerol 3-phosphate(2-) + phosphate  (intracellular)
   Genes: HCN_RS07895

Genes: pssA, HCN_RS08585, HCN_RS03045, HCN_RS07895, HCN_RS08110, HCN_RS01750, HCN_RS04805

Subsystem: Glycerophospholipid metabolism